One subsystem of BiGG (Jingyi-Cai/OptME), a genome-scale metabolic model of an organism or community that the file does not name: 4 reactions.
The model file names no subsystems; reactions are grouped by the subsystem or pathway that their identifiers have in BiGG, VMH, KEGG or MetaCyc, so a group may be only a fragment of its pathway.

- 2-Decaprenyl-6-methoxyphenol + 3 H+ + NADPH + O2 => 2-Methoxy-6-All Trans-Decaprenyl-2-Methoxy-1,4-Benzoquinol + H2O + NADP+ in the mitochondrion. HMR 6907, no gene assigned.
- 2-Methoxy-6-All Trans-Decaprenyl-2-Methoxy-1,4-Benzoquinol + S-Adenosyl-L-methionine => 6-Methoxy-3-Methyl-2-All-Trans-Decaprenyl-1,4-Benzoquinol + S-Adenosyl-L-homocysteine + H+ in the mitochondrion. 2-Methoxy-6-Polyprenyl-1, 4-Benzoquinol Methylase, no gene assigned.
- 6-Methoxy-3-Methyl-2-All-Trans-Decaprenyl-1,4-Benzoquinol + H+ + NADPH + O2 => 3-Demethylubiquinol-10 + H2O + NADP+ in the mitochondrion. HMR 6909, no gene assigned.
- 3-Demethylubiquinol-10 + S-Adenosyl-L-methionine => S-Adenosyl-L-homocysteine + 3 H+ + Ubiquinol-10 in the mitochondrion. 3-Demethylubiquinol 3-O-Methyltransferase, no gene assigned.

Subsystem: Ubiquinone synthesis